# Sulfur cycle - Providencia alcalifaciens
KEGG pathway pala01320
Organism: Providencia alcalifaciens (Prokaryotes > Bacteria > Enterobacteria > Providencia)
Derived from the reference map by orthology, which does not show that the pathway is active here.
Class: Pathway map

Sulfur is one of the six most common chemical elements CHNOPS that constitute living organisms. This map shows a biogeochemical cycle of sulfur compounds and how different microorganisms are responsible for chemical transformations under different environments including atmospheric, hydrospheric and lithospheric environments. Details of chemical reactions and responsible enzymes are shown in map00920 for Sulfur metabolism. Here chemical transformations are represented by KEGG modules, including sulfur reduction from elemental sulfur to hydrogen sulfide by sulfur-reducing bacteria and archaea, sulfide oxidation from hydrogen sulfide to elemental sulfur by sulfur-oxidizing phototrophs, sulfur oxidataion from thiosulfate to sulfate by sulfur-oxidizing chemotrophs, dissimilatory sulfate reduction by sulfate-reducing bacteria and archaea, and assimilatory sulfate reduction by both prokaryotes and eukaryotes excluding animals.

Assimilatory sulfate reduction, sulfate => H2S (module M00176, complete in this genome)
Step 1: Sulfate => Adenylyl sulfate. ATP + Sulfate <=> Diphosphate + Adenylyl sulfate (R00529, EC 2.7.7.4). Catalysed by sulfate adenylyltransferase subunit 1: CO695_08925; sulfate adenylyltransferase subunit 2: CO695_08920.
Step 2: Adenylyl sulfate => 3'-Phosphoadenylyl sulfate. ATP + Adenylyl sulfate <=> ADP + 3'-Phosphoadenylyl sulfate (R00509, EC 2.7.1.25). Catalysed by adenylylsulfate kinase: cysC (CO695_08930).
Step 3: 3'-Phosphoadenylyl sulfate => Sulfite. Thioredoxin + 3'-Phosphoadenylyl sulfate <=> Thioredoxin disulfide + Sulfite + Adenosine 3',5'-bisphosphate (R02021, EC 1.8.4.8). Catalysed by phosphoadenosine phosphosulfate reductase: CO695_08910.
Step 4: Sulfite => Hydrogen sulfide. Hydrogen sulfide + 3 NADP+ + 3 H2O <=> Sulfite + 3 NADPH + 3 H+ (R00858, EC 1.8.1.2). Catalysed by sulfite reductase (NADPH) flavoprotein alpha-component: cysJ (CO695_08900); sulfite reductase (NADPH) hemoprotein beta-component: CO695_08905.

Further reactions
- Hydrogen sulfide => L-Cysteine. O-Acetyl-L-serine + Hydrogen sulfide <=> L-Cysteine + Acetate (R00897, EC 2.5.1.47). Catalysed by cysteine synthase: cysK (CO695_11335).
- Links Tetrathionate and Thiosulfate. Tetrathionate + 2 e- <=> 2 Thiosulfate (R10150). Catalysed by tetrathionate reductase subunit A: CO695_16875; tetrathionate reductase subunit B: CO695_16885; tetrathionate reductase subunit C: CO695_16880.

Modules complete in this genome
- Cysteine biosynthesis, serine => cysteine (M00021)
- Assimilatory sulfate reduction, sulfate => H2S (M00176)
